Pathway: Arginine biosynthesis - Clostridium acetobutylicum ATCC 824
KEGG pathway cac00220
Organism: Clostridium acetobutylicum ATCC 824 (Prokaryotes > Bacteria > Clostridia > Clostridium)
The steps and any description are KEGG's general ones. This genome's genes are matched to them by orthology.
Class: Metabolism > Amino acid metabolism

Ornithine biosynthesis, glutamate => ornithine (module M00028, complete in this genome):
1. L-Glutamate => N-Acetyl-L-glutamate. Acetyl-CoA + L-Glutamate <=> CoA + N-Acetyl-L-glutamate (R00259, EC 2.3.1.1). Catalysed by glutamate N-acetyltransferase / amino-acid N-acetyltransferase: argJ (CA_C3020), argJ (CA_C2391).
2. N-Acetyl-L-glutamate => N-Acetyl-L-glutamate 5-phosphate. ATP + N-Acetyl-L-glutamate <=> ADP + N-Acetyl-L-glutamate 5-phosphate (R02649, EC 2.7.2.8). Catalysed by acetylglutamate kinase: argB (CA_C2389).
3. N-Acetyl-L-glutamate 5-phosphate => N-Acetyl-L-glutamate 5-semialdehyde. N-Acetyl-L-glutamate 5-semialdehyde + Orthophosphate + NADP+ <=> N-Acetyl-L-glutamate 5-phosphate + NADPH + H+ (R03443, EC 1.2.1.38). Catalysed by N-acetyl-gamma-glutamyl-phosphate reductase: argC (CA_C2390).
4. N-Acetyl-L-glutamate 5-semialdehyde => N-Acetylornithine. N-Acetylornithine + 2-Oxoglutarate <=> N-Acetyl-L-glutamate 5-semialdehyde + L-Glutamate (R02283, EC 2.6.1.11). Catalysed by acetylornithine/N-succinyldiaminopimelate aminotransferase: argD (CA_C2388).
5. N-Acetylornithine <=> L-Ornithine. N-Acetylornithine + L-Glutamate <=> L-Ornithine + N-Acetyl-L-glutamate (R02282, EC 2.3.1.35). Catalysed by glutamate N-acetyltransferase / amino-acid N-acetyltransferase: argJ.

Arginine biosynthesis, ornithine => arginine (module M00844, complete in this genome):
1. Carbamoyl phosphate + L-Ornithine => L-Citrulline. Carbamoyl phosphate + L-Ornithine <=> Orthophosphate + L-Citrulline (R01398, EC 2.1.3.3). Catalysed by ornithine carbamoyltransferase: argF_I (CA_C0316).
2. L-Citrulline + L-Aspartate => N-(L-Arginino)succinate. ATP + L-Citrulline + L-Aspartate <=> AMP + Diphosphate + N-(L-Arginino)succinate (R01954, EC 6.3.4.5). Catalysed by argininosuccinate synthase: argG (CA_C0973).
3. N-(L-Arginino)succinate => L-Arginine + Fumarate. N-(L-Arginino)succinate <=> Fumarate + L-Arginine (R01086, EC 4.3.2.1). Catalysed by argininosuccinate lyase: argH (CA_C0974).

Further reactions:
Ammonia => L-Glutamine. ATP + L-Glutamate + Ammonia <=> ADP + Orthophosphate + L-Glutamine (R00253, EC 6.3.1.2). Catalysed by glutamine synthetase: glnA (CA_C2658).
L-Arginine => L-Ornithine + Urea. L-Arginine + H2O <=> L-Ornithine + Urea (R00551, EC 3.5.3.1). Catalysed by arginase: CA_C1054.
L-Glutamate <=> Ammonia. L-Glutamate + NADP+ + H2O <=> 2-Oxoglutarate + Ammonia + NADPH + H+ (R00248, EC 1.4.1.4). Catalysed by glutamate dehydrogenase (NADP+): CA_C0737.
2-Oxoglutarate => L-Glutamate. L-Aspartate + 2-Oxoglutarate <=> Oxaloacetate + L-Glutamate (R00355, EC 2.6.1.1). Catalysed by aspartate aminotransferase: aspB (CA_C1819), CA_C1001; aspartate aminotransferase: CA_C2832.

Modules complete in this genome:
Ornithine biosynthesis, glutamate => ornithine (M00028)
Arginine biosynthesis, ornithine => arginine (M00844)
